Tryptophan metabolism in Yarrowia lipolytica
Subsystem of Genome-scale model of Yarrowia lipolytica W29 (Ampholyt/ppa-yli-comparison), a genome-scale metabolic model of Yarrowia lipolytica. It holds 15 reactions and 14 genes.

- oxygen_O2 + L-tryptophan_C11H12N2O2 => N-formyl-L-kynurenine_C11H12N2O4 in the cytosol. L-tryptophan:oxygen 2,3-oxidoreductase (decyclizing) (EC 1.13.11.52), encoded by COBRAProtein472 [YALI1F33861g].
- H2O_H2O + N-formyl-L-kynurenine_C11H12N2O4 => H+_p+1 + formate_CH2O2 + L-kynurenine_C10H12N2O3 in the cytosol. N-formyl-L-kynurenine amidohydrolase (EC 3.5.1.9), encoded by COBRAProtein20 [YALI1E34072g].
- H+_p+1 + NADPH_C21H30N7O17P3 + oxygen_O2 + L-kynurenine_C10H12N2O3 => H2O_H2O + NADP(+)_C21H28N7O17P3 + 3-hydroxy-L-kynurenine_C10H12N2O4 in the cytosol. kynurenine 3-monooxygenase (EC 1.14.13.9), encoded by COBRAProtein459 [YALI1D12493g].
- H2O_H2O + 3-hydroxy-L-kynurenine_C10H12N2O4 => 3-hydroxyanthranilate_C7H7NO3 + L-alanine_C3H7NO2 in the cytosol. 3-hydroxy-L-kynurenine hydrolase (EC 3.7.1.3), encoded by COBRAProtein44 [YALI1B29867g].
- oxygen_O2 + 3-hydroxyanthranilate_C7H7NO3 => H+_p+1 + 2-amino-3-carboxymuconate-6-semialdehyde in the cytosol. 3-hydroxyanthranilate 3,4-dioxygenase (EC 1.13.11.6), encoded by COBRAProtein46 [YALI1B04309g].
- H+_p+1 + Indolepyruvate => carbon dioxide_CO2 + Indole-3-acetaldehyde in the cytosol. 3-(indol-3-yl)pyruvate carboxy-lyase [(2-indol-3-yl)acetaldehyde-forming], no gene assigned.
- H2O_H2O + NAD_C21H27N7O14P2 + Indole-3-acetaldehyde => 2 H+_p+1 + NADH_C21H29N7O14P2 + indole-3-acetate_C10H9NO2 in the cytosol. Indole-3-acetaldehyde:NAD+ oxidoreductase, encoded by COBRAProtein948 [YALI1B02194g] or COBRAProtein145 [YALI1C04093g] or COBRAProtein147 [YALI1E00588g] or COBRAProtein950 [YALI1F31215g].
- pyruvate_C3H4O3 + L-kynurenine_C10H12N2O3 <=> L-alanine_C3H7NO2 + kynurenic acid_C10H7NO3 in the cytosol. kynurenine aminotransferase, encoded by COBRAProtein20 [YALI1E34072g].
- kynurenic acid_C10H7NO3 => quinaldic acid in the cytosol. spontaneous kynurenic acid to quinaldic acid, no gene assigned.
- H2O_H2O + L-kynurenine_C10H12N2O3 => H+_p+1 + L-alanine_C3H7NO2 + anthranilate_C7H7NO2 in the cytosol. kynureninase (EC 3.7.1.3), encoded by COBRAProtein44 [YALI1B29867g].
- H2O_H2O + (Indol-3-yl)acetamide => ammonium_H3N + indole-3-acetate_C10H9NO2 in the cytosol. Indole-3-acetamide amidohydrolase, encoded by COBRAProtein166 [YALI1E41276g] or COBRAProtein167 [YALI1F21875g].
- 2-oxoglutarate_C5H6O5 + L-tryptophan_C11H12N2O2 => L-glutamate_C5H9NO4 + indole-3-pyruvate_C11H8NO3 in the cytosol. tryptophan transaminase (EC 2.6.1.27), encoded by COBRAProtein19 [YALI1E24922g].
- ATP_C10H16N5O13P3 + L-tryptophan_C11H12N2O2 + tRNA(Trp) => AMP_C10H14N5O7P + diphosphate_H4O7P2 + Trp-tRNA(Trp)_C26H31N7O11PR(C5H8O6PR)n in the cytosol. tryptophanyl-tRNA synthetase (EC 6.1.1.2), encoded by COBRAProtein649 [YALI1B12010g].
- ATP_C10H16N5O13P3 + L-tryptophan_C11H12N2O2 + tRNA(Trp), mitchondrial => AMP_C10H14N5O7P + diphosphate_H4O7P2 + Trp-tRNA(Trp)_C26H31N7O11PR(C5H8O6PR)n in the mitochondria. tryptophanyl-tRNA synthetase (EC 6.1.1.2), encoded by COBRAProtein650 [YALI1C25598g].
- 2-oxoglutarate_C5H6O5 + L-Tryptophan => L-glutamate_C5H9NO4 + Indolepyruvate in the cytosol. L-Tryptophan:2-oxoglutarate aminotransferase, encoded by COBRAProtein19 [YALI1E24922g].

Genes: COBRAProtein44, COBRAProtein46, COBRAProtein459, COBRAProtein472, COBRAProtein20, COBRAProtein19, COBRAProtein649, COBRAProtein650, COBRAProtein948, COBRAProtein145, COBRAProtein147, COBRAProtein950, COBRAProtein166, COBRAProtein167